AGORA2 Pseudomonas putida W619: Vitamin B12 metabolism
Organism: Pseudomonas putida W619
33 reactions and 29 genes.
Reactions are grouped by the subsystem they have in other AGORA2 strains.

1. Cobinamide adenyltransferase, EC 2.5.1.17
   ATP + Cobinamide + H+ <-> Adenosyl cobinamide + triphosphate(5-)  (cytoplasm)
   Genes: PPUTW619_RS06205

2. Adenosyl cobinamide kinase, EC 2.7.1.156
   Adenosyl cobinamide + ATP -> Adenosyl cobinamide phosphate + ADP + H+  (cytoplasm)
   Genes: PPUTW619_RS06235

3. Adenosyl cobinamide phosphate guanyltransferase, EC 2.7.1.156
   Adenosyl cobinamide phosphate + GTP + H+ -> Adenosine-GDP-cobinamide + Diphosphate  (cytoplasm)
   Genes: 390235.5.1246_35.peg

4. Adenosylcobalamin 5-phosphate synthase, EC 3.1.3.73
   Adenosine-GDP-cobinamide + N1-(alpha-D-ribosyl)-5,6-dimethylbenzimidazole -> Adenosylcobalamin + GMP + H+  (cytoplasm)
   Genes: 390235.5.1249_37.peg

5. Adenosyl cobinamide kinase (GTP), EC 2.7.1.156
   Adenosyl cobinamide + GTP -> Adenosyl cobinamide phosphate + GDP + H+  (cytoplasm)
   Genes: PPUTW619_RS06235

6. precorrin-3B C17-methyltransferase, EC 2.1.1.131
   S-Adenosyl-L-methionine + cobalt-precorrin 3 -> S-Adenosyl-L-homocysteine + cobalt-precorrin 4  (cytoplasm)
   Genes: 390235.5.4642_7_8.peg or 390235.5.4642_7_8.peg

7. S adenosyl L methionine precorrin 1 C methyltransferase
   S-Adenosyl-L-methionine + Precorrin 1 <-> S-Adenosyl-L-homocysteine + dihydrosirohydrochlorin  (cytoplasm)
   Genes: PPUTW619_RS17160 or PPUTW619_RS08175

8. S adenosyl L methionine uroporphyrinogen III C methyltransferase
   S-Adenosyl-L-methionine + Uroporphyrinogen III <-> S-Adenosyl-L-homocysteine + H+ + Precorrin 1  (cytoplasm)
   Genes: PPUTW619_RS17160 or PPUTW619_RS08175

9. precorrin-2 C20-methyltransferase, EC 2.1.1.130
   S-Adenosyl-L-methionine + dihydrosirohydrochlorin -> S-Adenosyl-L-homocysteine + H+ + Precorrin 3 A  (cytoplasm)
   Genes: 390235.5.4643.peg

10. Cobalamin biosynthesis protein CobG, EC 1.14.13.83
   H+ + 0.5 O2 + Precorrin 3 A -> Precorrin 3B  (cytoplasm)
   Genes: 390235.5.4645_40.peg

11. precorrin-3B C17-methyltransferase, EC 2.1.1.131
   S-Adenosyl-L-methionine + Precorrin 3B -> S-Adenosyl-L-homocysteine + 3 H+ + Precorrin 4  (cytoplasm)
   Genes: 390235.5.4642_7_8.peg or 390235.5.4642_7_8.peg

12. precorrin-4 C11-methyltransferase, EC 2.1.1.133
   S-Adenosyl-L-methionine + Precorrin 4 -> S-Adenosyl-L-homocysteine + H+ + Precorrin 5  (cytoplasm)
   Genes: 390235.5.2797.peg

13. Precorrin 5 <=> Precorrin 6X, EC 2.1.1.152
   S-Adenosyl-L-methionine + H2O + Precorrin 5 -> Acetate + S-Adenosyl-L-homocysteine + H+ + Precorrin 6A  (cytoplasm)
   Genes: 390235.5.2128.peg

14. precorrin-6A reductase, EC 1.3.1.54
   H+ + NADPH + Precorrin 6A -> NADP+ + Precorrin 6B  (cytoplasm)
   Genes: 390235.5.4648_15.peg

15. precorrin-6Y C5,15-methyltransferase (decarboxylating), EC 2.1.1.132
   2 S-Adenosyl-L-methionine + Precorrin 6B -> 2 S-Adenosyl-L-homocysteine + CO2 + 2 H+ + Precorrin 8  (cytoplasm)
   Genes: 390235.5.4646_21_17.peg

16. precorrin-8X methylmutase, EC 5.4.1.2
   H+ + Precorrin 8 -> Hydrogenobyrinate  (cytoplasm)
   Genes: 390235.5.4644_25.peg

17. Hydrogenobyrinate  <=> Hydrogenobyrinate a,c diamide, EC 6.3.5.9, 6.3.5.11
   2 ATP + 2 L-glutamine + H2O + Hydrogenobyrinate -> 2 ADP + 2 L-glutamate + H+ + Hydrogenobyrinate a,c diamide + Diphosphate  (cytoplasm)
   Genes: 390235.5.1241_27.peg

18. cobaltochelatase, EC 6.6.1.2
   ATP + Co2+ + H2O + Hydrogenobyrinate a,c diamide -> ADP + Cob(II)yrinate a,c diamide + 3 H+ + phosphate  (cytoplasm)
   Genes: 390235.5.2790_47.peg or 390235.5.2791_48.peg or 390235.5.2793_49.peg

19. cob(II)yrinic acid a,c-diamide reductase, EC 1.16.8.1
   2 Cob(II)yrinate a,c diamide + NADH -> 2 Cob(I)yrinate a,c diamide + H+ + NAD+  (cytoplasm)
   Genes: PPUTW619_RS06215

20. cob(I)yrinic acid a,c-diamide adenosyltransferase, EC 2.5.1.17
   ATP + Cob(I)yrinate a,c diamide + H+ -> Adenosyl cobyrinate diamide + triphosphate(5-)  (cytoplasm)
   Genes: 390235.5.1240_29.peg or 390235.5.955_31.peg

21. adenosylcobyric acid synthase (glutamine-hydrolysing), EC 6.3.5.10
   Adenosyl cobyrinate diamide + 4 ATP + 4 L-glutamine + 4 H2O -> adenosyl-cobyric acid + 4 ADP + 4 L-glutamate + 4 H+ + 4 phosphate  (cytoplasm)
   Genes: 390235.5.1245.peg

22. adenosylcobinamide-phosphate synthase, EC 6.3.1.10
   adenosyl-cobyric acid + D-1-Aminopropan-2-ol O-phosphate + ATP -> Adenosyl cobinamide phosphate + ADP + H+ + phosphate  (cytoplasm)
   Genes: 390235.5.1243_33.peg

23. sirohydrochlorin dehydrogenase (NAD), EC 1.3.1.76, 2.1.1.107
   dihydrosirohydrochlorin + NAD+ -> H+ + NADH + sirohydrochlorin  (cytoplasm)
   Genes: 390235.5.1614_2.peg or 390235.5.3424_1_2.peg or 390235.5.3424_1_2.peg

24. sirohydrochlorin ferrochelatase, EC 2.1.1.107, 1.3.1.76, 4.99.1.4
   Fe2+ + sirohydrochlorin -> 3 H+ + Siroheme  (cytoplasm)
   Genes: PPUTW619_RS17160

25. Precorrin-5 C1-methyltransferase, step 2
   S-Adenosyl-L-methionine + Cobalt-precorrin-5b -> S-Adenosyl-L-homocysteine + cobalt-precorrin 6  (cytoplasm)
   Genes: 390235.5.4647_13.peg

26. precorrin-6A reductase, EC 1.3.1.54
   cobalt-precorrin 6 + H+ + NADPH -> cobalt-dihydro-precorrin 6 + NADP+  (cytoplasm)
   Genes: 390235.5.4648_15.peg

27. precorrin-6Y C5,15-methyltransferase (decarboxylating), EC 2.1.1.132
   2 S-Adenosyl-L-methionine + cobalt-dihydro-precorrin 6 -> 2 S-Adenosyl-L-homocysteine + CO2 + cobalt-precorrin 8 + H+  (cytoplasm)
   Genes: 390235.5.4646_21_17.peg

28. precorrin-8X methylmutase, EC 5.4.1.2
   cobalt-precorrin 8 <-> Cobyrinate  (cytoplasm)
   Genes: 390235.5.4644_25.peg

29. Cob(II)yrinate a,c-diamide synthase (glutamine-hydrolysing), EC 6.3.1.-
   2 ATP + Cobyrinate + 2 L-glutamine + H2O -> 2 ADP + Cob(II)yrinate a,c diamide + 2 L-glutamate + H+ + Diphosphate  (cytoplasm)
   Genes: 390235.5.1241_27.peg

30. Oxygen Independent coproporphyrinogen-III oxidase, EC 1.3.99.22
   2 S-Adenosyl-L-methionine + Coproporphyrinogen III -> 2 CO2 + 2 5-Deoxyadenosine + 2 L-methionine + Protoporphyrinogen IX  (cytoplasm)
   Genes: PPUTW619_RS18085

31. protoporphyrinogen oxidase (anaerobic), EC 1.3.3.4
   3 Fumarate + Protoporphyrinogen IX -> Protoporphyrin + 3 Succinate  (cytoplasm)

32. alpha-ribazole 5-phosphate phosphatase, EC 3.1.3.-
   N1-(5-Phospho-alpha-D-ribosyl)-5,6-dimethylbenzimidazole + H2O -> phosphate + N1-(alpha-D-ribosyl)-5,6-dimethylbenzimidazole  (cytoplasm)
   Genes: PPUTW619_RS06245

33. threonine-phosphate decarboxylase, EC 4.1.1.81
   H+ + L-Threonine O-3-phosphate -> D-1-Aminopropan-2-ol O-phosphate + CO2  (cytoplasm)
   Genes: 390235.5.1244.peg

Genes: 390235.5.1246_35.peg, 390235.5.1243_33.peg, 390235.5.1245.peg, PPUTW619_RS06235, 390235.5.1249_37.peg, PPUTW619_RS06205, 390235.5.2790_47.peg, 390235.5.2791_48.peg, 390235.5.2793_49.peg, 390235.5.4642_7_8.peg, 390235.5.4647_13.peg, 390235.5.4646_21_17.peg, 390235.5.4648_15.peg, 390235.5.4644_25.peg, PPUTW619_RS18085, 390235.5.1240_29.peg, 390235.5.955_31.peg, PPUTW619_RS06215, 390235.5.1241_27.peg, PPUTW619_RS17160, PPUTW619_RS08175, 390235.5.2797.peg, 390235.5.4643.peg, 390235.5.4645_40.peg, 390235.5.2128.peg, PPUTW619_RS06245, 390235.5.1614_2.peg, 390235.5.3424_1_2.peg, 390235.5.1244.peg